One subsystem of 376_genome (pavan-kumar-s/community_modelling), a genome-scale metabolic model of an organism or community that the file does not name: 8 reactions and 5 genes.

- 2 NADH + Crotonyl-CoA + 2 Oxidizedferredoxin → 2 NAD + Butyryl-CoA + 2 Reducedferredoxin in the cytosol. Butyryl-CoA dehydrogenase (Etf complex) (EC 1.3.1.109), encoded by NODE_5_59115_58114.
- Acetate + Butyryl-CoA ⇌ Acetyl-CoA + Butyrate in the cytosol. Butanoyl-CoA:acetate CoA-transferase (EC 2.8.3.1, 2.8.3.8), encoded by NODE_3_451349_450504 or NODE_8_178534_177695. KEGG R01179; MetaNetX MNXR106854.
- Phosphate + Acetyl-CoA ⇌ CoA + Acetylphosphate in the cytosol. acetyl-CoA:phosphate acetyltransferase (EC 2.3.1.8), encoded by NODE_1_1241459_1242451. KEGG R00230; MetaNetX MNXR103319.
- ATP + Acetate ⇌ ADP + Acetylphosphate in the cytosol. ATP:acetate phosphotransferase (EC 2.7.2.1), encoded by NODE_1_1242516_1243712. KEGG R00315; MetaNetX MNXR95269.
- Acetate + Acetoacetyl-CoA ⇌ Acetyl-CoA + Acetoacetate in the cytosol. Acetoacetyl-CoA:acetate CoA-transferase (EC 2.8.3.1, 2.8.3.8), encoded by NODE_3_451349_450504 or NODE_8_178534_177695. KEGG R01359; MetaNetX MNXR95193.
- H+ + Acetyl-CoA + 3-Hydroxy-5-oxohexanoate ⇌ Acetate + 3-Hydroxy-5-oxohexanoyl-CoA in the cytosol. 3-hydroxy-5-oxohexanoyl-CoA:acetate CoA-transferase (EC 2.8.3.1, 2.8.3.8), encoded by NODE_3_451349_450504 or NODE_8_178534_177695. KEGG R07832; MetaNetX MNXR111417.
- Acetate + Acyl-CoA → H+ + Acetyl-CoA + Alkanate in the cytosol. Acyl-CoA:acetate CoA-transferase (EC 2.8.3.1, 2.8.3.8), encoded by NODE_3_451349_450504 or NODE_8_178534_177695. KEGG R00393; MetaNetX MNXR106511.
- Acetyl-CoA + Hexanoate ⇌ Acetate + Hexanoyl-CoA in the cytosol. Acetyl-CoA:hexanoate-CoA transferase (EC 2.8.3.1, 2.8.3.8), encoded by NODE_3_451349_450504 or NODE_8_178534_177695.

Genes: NODE_1_1241459_1242451, NODE_1_1242516_1243712, NODE_3_451349_450504, NODE_8_178534_177695, NODE_5_59115_58114

Subsystem: gallate degradation III (anaerobic)